Xenobiotics metabolism in Escherichia coli KTE81
Subsystem of AGORA2 Escherichia coli KTE81, a genome-scale metabolic model of Escherichia coli KTE81, version 2.01. It holds 38 reactions and 40 genes.

- 2-Aryl-2-methylmalonate + H+ <=> 2-Arylpropionate + CO2 in the cytosol. 2-Aryl-2-methylmalonate carboxy-lyase, encoded by WP_001283490.1 or A1UY_RS07410.
- Aldophosphamide + H+ + NADH <=> Alcophosphamide + NAD+ in the cytosol. alcophosphamide:NAD+ oxidoreductase, encoded by A1UY_RS19265 or WP_001058802.1 or A1UY_RS11755 or A1UY_RS01585 or A1UY_RS16905 or A1UY_RS12770 or WP_000741518.1.
- H2O + NAD+ + o-Formylbenzoic acid <=> 2 H+ + NADH + Phthalate in the cytosol. 2-carboxybenzaldehyde dehydrogenase, encoded by WP_000799956.1 or A1UY_RS02355.
- Cyclohexylamine + H2O + O2 => Cyclohexanone + Hydrogen peroxide + Ammonium in the cytosol. Cyclohexylamine:oxygen oxidoreductase (deaminating), encoded by A1UY_RS06395 or WP_001094491.1.
- (1-Hydroxycyclohexan-1-yl)acetyl-CoA <=> Acetyl-CoA + Cyclohexanone + H+ in the cytosol. (1-Hydroxycyclohexan-1-yl)acetyl-CoA cyclohexanone-lyase, encoded by A1UY_RS16780 or WP_001013499.1.
- cis-3-Chloro-2-propene-1-ol + NAD+ <=> cis-3-Chloroallyl aldehyde + H+ + NADH in the cytosol. cis-3-Chloro-2-propene-1-ol:NAD+ oxidoreductase, encoded by WP_000741518.1 or A1UY_RS12770 or A1UY_RS16905 or A1UY_RS01585 or A1UY_RS11755 or WP_001058802.1 or A1UY_RS19265.
- Cephalosporin C + H2O <=> Acetate + Deacetylcephalosporin C + H+ in the cytosol. Cephalosporin-C acetylhdrolase, encoded by WP_001336442.1.
- 3,4-Dichloroaniline + Malonyl-CoA <=> N-(3,4-Dichlorophenyl)-malonamate + CoA in the cytosol. Malonyl-CoA:3,4-dichloroaniline N-malonyltransferase, encoded by A1UY_RS11825 or WP_000187925.1.
- Dichloromethane + H2O <=> 2 Hydrochloric Acid + formaldehyde in the cytosol. Dichloromethane chloride-lyase (chloride-hydrolysing), encoded by WP_000281704.1 or A1UY_RS21540 or A1UY_RS04175.
- formaldehyde + Mycothiol + NAD+ <=> H+ + NADH + S-Formylmycothiol in the cytosol. formaldehyde:NAD+ oxidoreductase (mycothiol-formylating), encoded by A1UY_RS02355 or WP_000799956.1.
- 5,6-Dihydro-5-fluorouracil + H2O <=> alpha-Fluoro-beta-ureidopropionic acid + H+ in the cytosol. 5,6-dihydro-5-fluorouracil amidohydrolase, encoded by A1UY_RS19795.
- 5-Deoxy-5-fluorocytidine + H2O + H+ <=> 5-Deoxy-5-fluorouridine + Ammonium in the cytosol. 5-deoxy-5-fluorocytidine aminohydrolase, encoded by A1UY_RS15960.
- H2O + N-Formimino-L-aspartate <=> N-Formyl-L-aspartate + Ammonium in the cytosol. N-Formimino-L-aspartate iminohydrolase, encoded by A1UY_RS16025.
- 5-Fluorodeoxyuridine + ATP <=> 5-Fluorodeoxyuridine monophosphate + ADP in the cytosol. ATP:5-fluorodeoxyuridine 5-phosphotransferase, encoded by WP_001173676.1.
- 5-Fluorouridine + ATP <=> 5-Fluorouridine monophosphate + ADP in the cytosol. ATP:5-fluorouridine 5-phosphotransferase, encoded by WP_000808392.1 or A1UY_RS05420.
- 5-Fluorouracil + H+ + 5-Phospho-alpha-D-ribose 1-diphosphate <=> 5-Fluorouridine monophosphate + Diphosphate in the cytosol. 5-fluorouridine monophosphate:diphosphate phospho-alpha-D-ribosyl-transferase, encoded by WP_000334220.1 or A1UY_RS07635.
- ATP + Guanidinoethyl methyl phosphate <=> ADP + H+ + N-Phosphoguanidinoethyl methyl phosphate in the cytosol. ATP:guanidinoethyyl-methyl-phosphate phosphotransferase, encoded by WP_000529576.1 or A1UY_RS06835.
- 3-Hydroxybenzaldehyde + H2O + NADP+ <=> 3-Hydroxybenzoate + 2 H+ + NADPH in the cytosol. 3-hydroxybenzaldehyde:NADP+ oxidoreductase, encoded by WP_000218472.1.
- 4-Hydroxybenzoylformate + H+ <=> 4-Hydroxybenzaldehyde (iJN746) + CO2 in the cytosol. 4-Hydroxybenzoylformate carboxy-lyase, encoded by A1UY_RS10180.
- Chloral Hydrate + H+ + NADH => Trichloroethanol + H2O + NAD+ in the cytosol. Trichloroethanol:NAD+ Oxidoreductase (EC 1.1.1.1), encoded by A1UY_RS01585 or A1UY_RS12770 or A1UY_RS16905 or WP_000741518.1 or A1UY_RS19265 or WP_001058802.1 or A1UY_RS11755.
- 2-Hydroxy-4-hydroxymethyl-benzaldehyde + H2O + NAD+ <=> 4-Hydroxymethylsalicylate + 2 H+ + NADH in the cytosol. 4-Hydroxymethylsalicylaldehyde: NAD+ Oxidoreductase, encoded by WP_000799956.1 or A1UY_RS02355.
- 1-Hydroxy-2-naphthaldehyde + H2O + NAD+ <=> 1-Hydroxy-2-naphthoate + 2 H+ + NADH in the cytosol. 1-Hydroxy-2-naphthaldehyde: NAD+ Oxidoreductase, encoded by A1UY_RS02355 or WP_000799956.1.
- 6-Oxo-2-hydroxycyclohexane-1-carboxyl-CoA + H2O <=> 3-Hydroxypimelyl-CoA + H+ in the cytosol. 2-hydroxy-6-oxocyclohexane-1-carbonyl-CoA hydrolase (decyclizing), encoded by A1UY_RS08420 or A1UY_RS16765.
- 4-Hydroxy-5-phenyltetrahydro-1,3-oxazin-2-one + NAD+ <=> 5-Phenyl-1,3-oxazinane-2,4-dione + H+ + NADH in the cytosol. 4-hydroxy-5-phenyltetrahydro-1,3-oxazin-2-one:NAD+ oxidoreductase, encoded by A1UY_RS11755 or A1UY_RS19265 or WP_001058802.1 or WP_000741518.1 or A1UY_RS01585 or A1UY_RS16905 or A1UY_RS12770.
- 3-Isopropylbut-3-enoyl-CoA + H2O <=> 3-Isopropylbut-3-enoic acid + CoA + 2 H+ in the cytosol. 3-Isopropylbut-3-enoyl-CoA thioesterase, encoded by A1UY_RS08420 or A1UY_RS16765.
- 2-Oxocyclohexane-1-carbonyl-CoA + H2O <=> 2 H+ + Pimeloyl-CoA in the cytosol. 2-Ketocyclohexane-1-carboxyl-CoA Hydrolase, encoded by A1UY_RS16765 or A1UY_RS08420.
- H2O + NADP+ + p-Formyltoluene <=> 2 H+ + NADPH + Toluate in the cytosol. p-Methylbenzaldehyde:NADP+ oxidoreductase, encoded by WP_000218472.1.
- ATP + Deoxy-5-methylcytidylate <=> 5-Methyldeoxycytidine diphosphate + ADP in the cytosol. ATP:5-methyldeoxycytidine-5-phosphate phosphotransferase, encoded by WP_000224573.1.
- H2O + 2-Hydroxy-3-methylbenzaldehyde + NAD+ <=> 3-Methylsalicylate + 2 H+ + NADH in the cytosol. 3-Methylsalicylaldehyde: NAD+ Oxidoreductase, encoded by A1UY_RS02355 or WP_000799956.1.
- 1-Naphthaldehyde + H2O + NAD+ <=> alpha-Naphthoic acid + 2 H+ + NADH in the cytosol. 1-Naphthaldehyde: NAD+ Oxidoreductase, encoded by WP_000799956.1 or A1UY_RS02355.
- 2-Naphthaldehyde + H2O + NAD+ <=> beta-Naphthoic acid + 2 H+ + NADH in the cytosol. 2-Naphthaldehyde: NAD+ Oxidoreductase, encoded by WP_000799956.1 or A1UY_RS02355.
- H2O + Penicillin <=> H+ + Penicilloic acid in the cytosol. Penicillin hydrolase, encoded by A1UY_RS19795.
- H2O + Pentanamide <=> Valeric Acid + Ammonium in the cytosol. Pentanamide amidohydrolase, encoded by WP_000912724.1.
- H2O + Penicillin G => Benzylpenicilloic acid + H+ in the cytosol. Penicillin G Hydrolase, encoded by A1UY_RS19795.
- 2-Phenyl-1,3-propanediol monocarbamate + NAD+ <=> 3-Carbamoyl-2-phenylpropionaldehyde + H+ + NADH in the cytosol. 2-phenyl-1,3-propanediol monocarbamate:NAD+ oxidoreductase, encoded by A1UY_RS19265 or WP_001058802.1 or A1UY_RS11755 or A1UY_RS01585 or A1UY_RS12770 or A1UY_RS16905 or WP_000741518.1.
- NAD+ + trans-3-Chloro-2-propene-1-ol <=> H+ + NADH + trans-3-Chloroallyl aldehyde in the cytosol. trans-3-Chloro-2-propene-1-ol:NAD+ oxidoreductase, encoded by A1UY_RS01585 or A1UY_RS16905 or A1UY_RS12770 or WP_000741518.1 or A1UY_RS19265 or WP_001058802.1 or A1UY_RS11755.
- 6-Thioinosine 5-monophosphate + H2O + NAD+ <=> 6-Thioxanthine 5-monophosphate + H+ + NADH in the cytosol. 6-thioinosine 5-monophosphate:NAD+ oxidoreductase, encoded by WP_001299507.1.
- ATP + Viomycin <=> ADP + H+ + O-Phosphoviomycin in the cytosol. ATP:viomycin O-phosphotransferase, encoded by WP_000002907.1 or A1UY_RS20410.